Cardiolipin Biosynthesis CL(20:4(5Z,8Z,11Z,14Z)/18:1(9Z)/16:0/16:1(9Z)) (SMP0240900)

Organism: Homo sapiens
Category: Metabolite Pathway / Metabolic

Reactions among these elements
1. Dihydroxyacetone phosphate + NADH => Glycerol 3-phosphate + NAD; catalysed by Glycerol-3-phosphate dehydrogenase [NAD(+)], cytoplasmic (GPD1)
2. Arachidonyl-CoA + Glycerol 3-phosphate => Coenzyme A + LysoPA(20:4(5Z,8Z,11Z,14Z)/0:0); catalysed by Glycerol-3-phosphate acyltransferase (GPAM)
3. LysoPA(20:4(5Z,8Z,11Z,14Z)/0:0) + Oleoyl-CoA => PA(20:4(5Z,8Z,11Z,14Z)/18:1(9Z)) + Coenzyme A; catalysed by 1-Acyl-sn-glycerol-3-phosphate acyltransferase epsilon (AGPAT5)
4. Cytidine triphosphate + PA(20:4(5Z,8Z,11Z,14Z)/18:1(9Z)) => Pyrophosphate + CDP-DG(20:4(5Z,8Z,11Z,14Z)/18:1(9Z)); catalysed by Phosphatidate cytidylyltransferase 2 (CDS2)
5. CDP-DG(20:4(5Z,8Z,11Z,14Z)/18:1(9Z)) + Glycerol 3-phosphate => PGP(20:4(5Z,8Z,11Z,14Z)/18:1(9Z)) + Cytidine monophosphate; catalysed by CDP-diacylglycerol--glycerol-3-phosphate 3-phosphatidyltransferase, mitochondrial (PGS1)

Proteins
Glycerol-3-phosphate dehydrogenase [NAD(+)], cytoplasmic (GPD1, P21695); 1-Acyl-sn-glycerol-3-phosphate acyltransferase epsilon (AGPAT5, Q9NUQ2); Phosphatidate cytidylyltransferase 2 (CDS2, O95674); CDP-diacylglycerol--glycerol-3-phosphate 3-phosphatidyltransferase, mitochondrial (PGS1, Q32NB8); Phosphatidylglycerophosphatase and protein-tyrosine phosphatase 1 (PTPMT1, Q8WUK0); Cardiolipin synthase (CRLS1, Q9UJA2); Glycerol-3-phosphate acyltransferase

Genes in the diagram
GPAM

Metabolites
Arachidonyl-CoA; CDP-DG(16:0/16:1(9Z)); CDP-DG(20:4(5Z,8Z,11Z,14Z)/18:1(9Z)); Coenzyme A; Cytidine monophosphate; Cytidine triphosphate; Dihydroxyacetone phosphate; Glycerol 3-phosphate; Hydrogen Ion; LysoPA(20:4(5Z,8Z,11Z,14Z)/0:0); NAD; NADH; Oleoyl-CoA; PA(20:4(5Z,8Z,11Z,14Z)/18:1(9Z)); PG(16:0/16:0); PGP(20:4(5Z,8Z,11Z,14Z)/18:1(9Z)); Phosphate; Pyrophosphate; Water

Summary
Cardiolipin (CL) is an important component of the inner mitochondrial membrane where it constitutes about 20% of the total lipid composition. It is essential for the optimal function of numerous enzymes that are involved in mitochondrial energy metabolism (Wikipedia). Cardiolipin biosynthesis occurs mainly in the mitochondria, but there also exists an alternative synthesis route for CDP-diacylglycerol that takes place in the endoplasmic reticulum. This second route may supplement this pathway. All membrane-localized enzymes are coloured dark green in the image. First, dihydroxyacetone phosphate (or glycerone phosphate) from glycolysis is used by the cytosolic enzyme glycerol-3-phosphate dehydrogenase [NAD(+)] to synthesize sn-glycerol 3-phosphate. Second, the mitochondrial outer membrane enzyme glycerol-3-phosphate acyltransferase esterifies an acyl-group to the sn-1 position of sn-glycerol 3-phosphate to form 1-acyl-sn-glycerol 3-phosphate (lysophosphatidic acid or LPA). Third, the enzyme 1-acyl-sn-glycerol-3-phosphate acyltransferase converts LPA into phosphatidic acid (PA or 1,2-diacyl-sn-glycerol 3-phosphate) by esterifying an acyl-group to the sn-2 position of the glycerol backbone. PA is then transferred to the inner mitochondrial membrane to continue cardiolipin synthesis. Fourth, magnesium-dependent phosphatidate cytidylyltransferase catalyzes the conversion of PA into CDP-diacylglycerol. Fifth, CDP-diacylglycerol--glycerol-3-phosphate 3-phosphatidyltransferase synthesizes phosphatidylglycerophosphate (PGP). Sixth, phosphatidylglycerophosphatase and protein-tyrosine phosphatase dephosphorylates PGP to form phosphatidylglycerol (PG). Last, cardiolipin synthase catalyzes the synthesis of cardiolipin by transferring a phosphatidyl group from a second CDP-diacylglycerol to PG. It requires a divalent metal cation cofactor.

References
PMID 16678169, PMID 21173190, PMID 22409430, PMID 16460752, PMID 24549054, PMID 7772607, PMID 14702039, PMID 17974005